One subsystem of Methylocystis_parvus (xinlia/BuildGEM), a genome-scale metabolic model of Methylocystis parvus: 3 reactions and 1 gene.
The model file names no subsystems; reactions are grouped by the subsystem or pathway that their identifiers have in BiGG, VMH, KEGG or MetaCyc, so a group may be only a fragment of its pathway.

reaction | equation | compartment | EC | gene rule | PMID
trans-3-Chloro-2-propene-1-ol:NAD+ oxidoreductase | NAD + trans-3-Chloro-2-propene-1-ol <=> NADH + H+ + 3-Chloroallyl aldehyde | cytosol_0 | 1.1.1.1 | 6666666.378008.peg.980 or 6666666.378008.peg.980 | -
cis-3-Chloro-2-propene-1-ol:NAD+ oxidoreductase | NAD + cis-3-Chloro-2-propene-1-ol <=> NADH + H+ + cis-3-Chloroallyl aldehyde | cytosol_0 | 1.1.1.1 | 6666666.378008.peg.980 or 6666666.378008.peg.980 | -
dichloromethane chloride lyase adding H2O chloride hydrolysing formaldehyde forming | H2O + Dichloromethane <=> Formaldehyde + 2 H+ + 2 Cl- | cytosol_0 | 4.5.1.3 | - | -

Subsystem: Chloroalkane and chloroalkene degradation